1383068.3 (emmamglass/PATHGENN): Selenocompound metabolism
Organism: Campylobacter jejuni subsp. jejuni 00-2544
8 reactions and 21 genes.
The model file names no subsystems; reactions are grouped by the subsystem or pathway that their identifiers have in BiGG, VMH, KEGG or MetaCyc, so a group may be only a fragment of its pathway.
Gene identifiers with a prefix, such as esa:ESA_00540, appear to be sequence matches in KEGG and can belong to other species.

1. ATP:selenate adenylyltransferase (rxn23129_c), EC 2.7.7.4
   Selenate + ATP ⇌ Adenylylselenate + PPi  (cytosol)
   Genes: esa:ESA_00540 or brk:CWS35_01960 or ant:Arnit_3091 or taz:TREAZ_1731 or ccoi:YSU_00810 or cje:Cj1609 or nap:C3L23_08650 or pmob:HG718_01310 or cad:Curi_c25190 or bju:BJ6T_83700

2. Selenocystathionine L-homocysteine-lyase (deaminating) (rxn03379_c), EC 4.4.1.8
   Selenocystathionine + H2O ⇌ Selenohomocysteine + NH3 + Pyruvate  (cytosol)
   Genes: cjb:BN148_1393 or cjj:CJJ81176_1392

3. 5-methyltetrahydropteroyltri-L-glutamate:L-selenohomocysteine Se-methyltransferase (rxn16206_c), EC 2.1.1.13, 2.1.1.14
   5-Methyltetrahydropteroyltri-L-glutamate + Selenohomocysteine ⇌ Tetrahydropteroyltri-L-glutamate + Selenomethionine  (cytosol)
   Genes: cjej:N564_01164 or daa:AKL17_2636

4. Selenomethionine methanethiol-lyase (deaminating) (rxn03263_c), EC 4.4.1.1, 4.4.1.11
   Selenomethionine + H2O ⇌ Methaneselenol + NH3 + 2-Oxobutyrate  (cytosol)
   Genes: cbi:CLJ_B0032

5. methaneselenol:NADP+ oxidoreductase (rxn16213_c), EC 1.8.1.9
   Methylselenic acid + 2 NADPH + 3 H+ ⇌ 2 H2O + 2 NADP + Methaneselenol  (cytosol)
   Genes: cje:Cj0146c or cje:Cj0559 or bbev:BBEV_2608 or tsm:ASU32_13775

6. Hydrogen selenide:NADP+ oxidoreductase (rxn32752_c), EC 1.8.1.-, 1.8.1.9
   3 NADPH + 4 H+ + Selenite ⇌ 3 H2O + 3 NADP + Selenide  (cytosol)
   Genes: cje:Cj0146c or cje:Cj0559 or bbev:BBEV_2608 or tsm:ASU32_13775

7. Selenide,Water Dikinase (rxn27531_c), EC 2.7.9.3
   H2O + ATP + Selenide ⇌ Selenophosphate + Phosphate + AMP + H+  (cytosol)
   Genes: cje:Cj1504c

8. Selenocysteine synthase (rxn35492_c), EC 2.9.1.1
   L-Seryl-tRNA(Sec) + Selenophosphate ⇌ L-Selenocysteinyl-tRNA(Sec) + Phosphate + 2 H+  (cytosol)
   Genes: cje:Cj1378

Genes: esa:ESA_00540, brk:CWS35_01960, ant:Arnit_3091, taz:TREAZ_1731, ccoi:YSU_00810, cje:Cj1609, nap:C3L23_08650, pmob:HG718_01310, cad:Curi_c25190, bju:BJ6T_83700, cjb:BN148_1393, cjj:CJJ81176_1392, cbi:CLJ_B0032, cje:Cj0146c, cje:Cj0559, bbev:BBEV_2608, tsm:ASU32_13775, cje:Cj1504c, cjej:N564_01164, daa:AKL17_2636, cje:Cj1378